One subsystem of AGORA2 Staphylococcus aureus M0396, a genome-scale metabolic model of Staphylococcus aureus M0396, version 2.01: 5 reactions and 6 genes.

reaction | equation | compartment | EC | gene rule | PMID
8-amino-7-oxononanoate synthase | L-alanine + H+ + Pimeloyl-CoA <=> 8-Amino-7-oxononanoate + CO2 + CoA | cytosol | 2.3.1.47 | - | -
adenosylmethionine-8-amino-7-oxononanoate transaminase | 8-Amino-7-oxononanoate + S-Adenosyl-L-methionine <=> S-Adenosyl-4-methylthio-2-oxobutanoate + 7,8-Diaminononanoate | cytosol | 2.6.1.62 | 1158529.3.2465.peg | -
dethiobiotin synthase | ATP + CO2 + 7,8-Diaminononanoate => ADP + Dethiobiotin + 3 H+ + phosphate | cytosol | 6.3.3.3 | 1158529.3.2466.peg | -
Biotin synthase | S-Adenosyl-L-methionine + Dethiobiotin + Sulfur => Biotin + 5-Deoxyadenosine + H+ + L-methionine | cytosol | 2.8.1.6 | 1158529.3.2464.peg | -
biotin-carboxyl-carrier-protein:carbon-dioxide ligase (ADP-forming) | Holocarboxylase (biotin covalent bound to Lys residue of apoC) + ATP + Bicarbonate => ADP + Carboxybiotin-carboxyl-carrier protein + H+ + phosphate | cytosol | - | UI7_RS11485 and UI7_RS12145 and UI7_RS12140 and unknown gene | -

Subsystem: Biotin metabolism